A KEGG organism pathway
Organism: Staphylococcus aureus subsp. aureus SA268 (CA-MRSA) (Prokaryotes > Bacteria > Bacilli > Staphylococcus)
The steps and any description are KEGG's general ones. This genome's genes are matched to them by orthology.

Reaction sequence 1:
1) L-Valine <=> 3-Methyl-2-oxobutanoic acid. L-Valine + 2-Oxoglutarate <=> 3-Methyl-2-oxobutanoic acid + L-Glutamate (R01214, EC 2.6.1.42). Catalysed by branched-chain amino acid aminotransferase: SA268_0507.
2) 3-Methyl-2-oxobutanoic acid => 2-Dehydropantoate. 5,10-Methylenetetrahydrofolate + 3-Methyl-2-oxobutanoic acid + H2O <=> Tetrahydrofolate + 2-Dehydropantoate (R01226, EC 2.1.2.11). Catalysed by 3-methyl-2-oxobutanoate hydroxymethyltransferase: panB (SA268_2535).
3) 2-Dehydropantoate <=> (R)-Pantoate. (R)-Pantoate + NADP+ <=> 2-Dehydropantoate + NADPH + H+ (R02472, EC 1.1.1.169). Catalysed by 2-dehydropantoate 2-reductase: SA268_2351, SA268_2536.
4) New starting compound: L-Aspartate => beta-Alanine. L-Aspartate <=> beta-Alanine + CO2 (R00489, EC 4.1.1.11). Catalysed by aspartate 1-decarboxylase: panD (SA268_2533).
5) (R)-Pantoate + beta-Alanine => Pantothenate. ATP + (R)-Pantoate + beta-Alanine <=> AMP + Diphosphate + Pantothenate (R02473, EC 6.3.2.1). Catalysed by pantoate--beta-alanine ligase: panC (SA268_2534).

Reaction sequence 2:
1) Pantothenate => D-4'-Phosphopantothenate. ATP + Pantothenate <=> ADP + D-4'-Phosphopantothenate (R03018, EC 2.7.1.33). Catalysed by type II pantothenate kinase: coaW (SA268_2043).
2) D-4'-Phosphopantothenate => (R)-4'-Phosphopantothenoyl-L-cysteine. CTP + D-4'-Phosphopantothenate + L-Cysteine <=> CMP + Diphosphate + (R)-4'-Phosphopantothenoyl-L-cysteine (R04231, EC 6.3.2.5). Catalysed by phosphopantothenoylcysteine decarboxylase / phosphopantothenate---cysteine ligase: SA268_1103.
3) (R)-4'-Phosphopantothenoyl-L-cysteine => Pantetheine 4'-phosphate. (R)-4'-Phosphopantothenoyl-L-cysteine <=> Pantetheine 4'-phosphate + CO2 (R03269, EC 4.1.1.36). Catalysed by phosphopantothenoylcysteine decarboxylase / phosphopantothenate---cysteine ligase: SA268_1103.
4) Pantetheine 4'-phosphate <=> Dephospho-CoA. ATP + Pantetheine 4'-phosphate <=> Diphosphate + Dephospho-CoA (R03035, EC 2.7.7.3). Catalysed by pantetheine-phosphate adenylyltransferase: coaD (SA268_1012).
5) Dephospho-CoA => CoA. ATP + Dephospho-CoA <=> ADP + CoA (R00130, EC 2.7.1.24). Catalysed by dephospho-CoA kinase: coaE (SA268_1636).

Further reactions:
- 3-Aminopropanal => beta-Alanine. 3-Aminopropanal + NAD+ + H2O <=> beta-Alanine + NADH + H+ (R00904, EC 1.2.1.3). Catalysed by aldehyde dehydrogenase (NAD+): SA268_0146, SA268_2035.
- CoA + Apo-[acyl-carrier protein] => Acyl-carrier protein + Adenosine 3',5'-bisphosphate. CoA + Apo-[acyl-carrier protein] <=> Adenosine 3',5'-bisphosphate + Acyl-carrier protein (R01625, EC 2.7.8.7). Catalysed by holo-[acyl-carrier protein] synthase: acpS (SA268_1984).
- Pyruvate => (S)-2-Acetolactate. (S)-2-Acetolactate + CO2 <=> 2 Pyruvate (R00226, EC 2.2.1.6). Catalysed by acetolactate synthase I/II/III large subunit: ilvB (SA268_1966), SA268_2116; acetolactate synthase I/III small subunit: ilvH (SA268_1967).
- (S)-2-Acetolactate => (R)-2,3-Dihydroxy-3-methylbutanoate. (R)-2,3-Dihydroxy-3-methylbutanoate + NADP+ <=> (S)-2-Acetolactate + NADPH + H+ (R04439, EC 1.1.1.86). Catalysed by ketol-acid reductoisomerase: ilvC (SA268_1968).
- (R)-2,3-Dihydroxy-3-methylbutanoate => 3-Methyl-2-oxobutanoic acid. (R)-2,3-Dihydroxy-3-methylbutanoate <=> 3-Methyl-2-oxobutanoic acid + H2O (R04441, EC 4.2.1.9). Catalysed by dihydroxy-acid dehydratase: ilvD (SA268_1965).
- Pantetheine => Pantetheine 4'-phosphate. ATP + Pantetheine <=> ADP + Pantetheine 4'-phosphate (R02971, EC 2.7.1.33). Catalysed by type II pantothenate kinase: coaW.
- N-((R)-Pantothenoyl)-L-cysteine => (R)-4'-Phosphopantothenoyl-L-cysteine. ATP + N-((R)-Pantothenoyl)-L-cysteine <=> ADP + (R)-4'-Phosphopantothenoyl-L-cysteine (R04391, EC 2.7.1.33). Catalysed by type II pantothenate kinase: coaW.

This pathway is Pantothenate and CoA biosynthesis - Staphylococcus aureus subsp. aureus SA268 (CA-MRSA).
KEGG pathway saug00770
Class: Metabolism > Metabolism of cofactors and vitamins

Modules complete in this genome:
- Valine/isoleucine biosynthesis, pyruvate => valine / 2-oxobutanoate => isoleucine (M00019)
- Pantothenate biosynthesis, valine/L-aspartate => pantothenate (M00119)
- Coenzyme A biosynthesis, pantothenate => CoA (M00120)
